# Metabolic pathways - Cupriavidus sp. ISTL7 (part 4 of 4)
KEGG pathway cupr01100
Organism: Cupriavidus sp. ISTL7 (Prokaryotes > Bacteria > Betaproteobacteria > Cupriavidus)
Genes are placed on KEGG's reference pathway by orthology. The organism may not use every step.
Only part of this genome's gene assignments is listed here.

[Further reactions]
  dGTP <=> Deoxyguanosine. dGTP + H2O <=> Deoxyguanosine + Triphosphate (R01856, EC 3.1.5.1). Catalysed by dGTPase: IC580_13335.
  Deoxyguanosine <=> dGMP. dGMP + H2O <=> Deoxyguanosine + Orthophosphate (R01968, EC 3.1.3.5). Catalysed by 5'/3'-nucleotidase: surE.
  Tetrahydrofolate <=> 10-Formyltetrahydrofolate. 10-Formyltetrahydrofolate + H2O <=> Formate + Tetrahydrofolate (R00944, EC 3.5.1.10). Catalysed by formyltetrahydrofolate deformylase: purU (IC580_09355).
  Methanethiol <=> Hydrogen sulfide. Methanethiol + Oxygen + H2O <=> Hydrogen sulfide + Formaldehyde + Hydrogen peroxide (R01851, EC 1.8.3.4). Catalysed by methanethiol oxidase: IC580_05290.
  Adenosine <=> Adenine. Adenosine + Orthophosphate <=> Adenine + alpha-D-Ribose 1-phosphate (R01561, EC 2.4.2.1). Catalysed by purine-nucleoside/S-methyl-5'-thioadenosine phosphorylase / adenosine deaminase: pgeF.
  dATP <=> dADP. dATP + Pyruvate <=> dADP + Phosphoenolpyruvate (R01138, EC 2.7.1.40). Catalysed by pyruvate kinase: pyk.
  dADP <=> dAMP. ATP + dAMP <=> ADP + dADP (R01547, EC 2.7.4.3). Catalysed by adenylate kinase: adk.
  dAMP <=> Deoxyadenosine. dAMP + H2O <=> Deoxyadenosine + Orthophosphate (R02088, EC 3.1.3.5). Catalysed by 5'/3'-nucleotidase: surE.
  Methanesulfonic acid <=> Sulfite. Methanesulfonic acid + Reduced FMN + Oxygen <=> FMN + Sulfite + H2O + Formaldehyde (R10206, EC 1.14.14.34, 1.14.14.5). Catalysed by FMN reductase: ssuE (IC580_20485); alkanesulfonate monooxygenase: IC580_18610, ssuD (IC580_20500).
  Cob(I)yrinate a,c diamide <=> Adenosyl cobyrinate a,c diamide. Cob(I)yrinate a,c diamide + ATP <=> Adenosyl cobyrinate a,c diamide + Triphosphate (R05220, EC 2.5.1.17). Catalysed by cob(I)alamin adenosyltransferase: cobO.
  Dimethylallyl diphosphate <=> tRNA containing 6-isopentenyladenosine. Dimethylallyl diphosphate + tRNA adenine <=> Diphosphate + tRNA containing 6-isopentenyladenosine (R01122, EC 2.5.1.75). Catalysed by tRNA dimethylallyltransferase: miaA (IC580_11840).
  D-Fructose 1-phosphate <=> Glycerone phosphate. D-Fructose 1-phosphate <=> Glycerone phosphate + D-Glyceraldehyde (R02568, EC 4.1.2.13). Catalysed by fructose-bisphosphate aldolase, class II: IC580_11050.
  D-Mannose <=> D-Mannose 6-phosphate. Protein N(pi)-phospho-L-histidine + D-Mannose <=> Protein histidine + D-Mannose 6-phosphate (R02630, EC 2.7.1.191). Catalysed by mannose PTS system EIIA component: IC580_01365.
  CTP <=> CMP. CTP + H2O <=> CMP + Diphosphate (R00515, EC 3.6.1.-). Catalysed by nucleoside triphosphate pyrophosphatase: maf (IC580_03845).
  CMP <=> Cytidine. CMP + H2O <=> Cytidine + Orthophosphate (R00511, EC 3.1.3.5). Catalysed by 5'/3'-nucleotidase: surE.
  CDP <=> CMP. ATP + CMP <=> ADP + CDP (R00512, EC 2.7.4.25). Catalysed by CMP/dCMP kinase: IC580_03615.
  dUDP <=> dUMP. ATP + dUMP <=> ADP + dUDP (R02098, EC 2.7.4.9). Catalysed by dTMP kinase: IC580_07660.
  L-Serine <=> Dehydroalanine. L-Serine <=> Dehydroalanine + H2O (R00590, EC 4.3.1.17). Catalysed by L-serine dehydratase: IC580_14310.
  Chitobiose <=> N-Acetyl-D-glucosamine. Chitobiose + H2O <=> 2 N-Acetyl-D-glucosamine (R00022, EC 3.2.1.52). Catalysed by beta-N-acetylhexosaminidase: nagZ (IC580_09640).
  alpha-D-Ribose 1-phosphate <=> D-Ribose 5-phosphate (R01057, EC 5.4.2.2). Catalysed by phosphomannomutase / phosphoglucomutase: IC580_02780.
  UMP <=> UTP. UTP + H2O <=> UMP + Diphosphate (R00662, EC 3.6.1.-). Catalysed by nucleoside triphosphate pyrophosphatase: maf.
  UMP <=> Uridine. UMP + H2O <=> Uridine + Orthophosphate (R00963, EC 3.1.3.5). Catalysed by 5'/3'-nucleotidase: surE.
  UMP <=> Uracil. UMP + Diphosphate <=> Uracil + 5-Phospho-alpha-D-ribose 1-diphosphate (R00966, EC 2.4.2.9). Catalysed by uracil phosphoribosyltransferase: upp (IC580_03885), upp (IC580_21185); pyrimidine operon attenuation protein / uracil phosphoribosyltransferase: pyrR (IC580_02600).
  Thiamin diphosphate <=> Thiamin monophosphate. Thiamin diphosphate + H2O <=> Thiamin monophosphate + Orthophosphate (R00615, EC 3.6.1.-). Catalysed by ribosome biogenesis GTPase / thiamine phosphate phosphatase: rsgA.
  Thiamin diphosphate <=> Thiamin triphosphate. Thiamin diphosphate + ADP <=> Thiamin triphosphate + AMP (R11319, EC 2.7.4.3). Catalysed by adenylate kinase: adk.
  1-Phosphatidyl-D-myo-inositol <=> Inositol 1-phosphate. 1-Phosphatidyl-D-myo-inositol + H2O <=> Inositol 1-phosphate + 1,2-Diacyl-sn-glycerol (R03332, EC 3.1.4.3). Catalysed by phospholipase C: IC580_19875.
  Inositol 1-phosphate <=> myo-Inositol. Inositol 1-phosphate + H2O <=> myo-Inositol + Orthophosphate (R01185, EC 3.1.3.25). Catalysed by myo-inositol-1(or 4)-monophosphatase: IC580_05190.
  Menaquinone <=> Menaquinol. Menaquinone + H+ + NADH <=> Menaquinol + NAD+ (R02964, EC 1.6.5.2). Catalysed by NAD(P)H dehydrogenase (quinone): wrbA (IC580_05305).
  2-Polyprenyl-6-methoxy-1,4-benzoquinone <=> 2-Polyprenyl-3-methyl-6-methoxy-1,4-benzoquinone. 2-Polyprenyl-6-methoxy-1,4-benzoquinone + S-Adenosyl-L-methionine <=> 2-Polyprenyl-3-methyl-6-methoxy-1,4-benzoquinone + S-Adenosyl-L-homocysteine (R08774). Catalysed by demethylmenaquinone methyltransferase / 2-methoxy-6-polyprenyl-1,4-benzoquinol methylase: ubiE.
  Links Ubiquinol and Ubiquinone. 2 Ubiquinol + Oxygen + 4 H+ <=> 2 Ubiquinone + 2 H2O + 4 H+ (R11325, EC 7.1.1.7). Catalysed by cytochrome bd ubiquinol oxidase subunit II: IC580_16735.
  Links Ubiquinol and Ubiquinone. 2 Ubiquinol + Oxygen + 8 H+ <=> 2 Ubiquinone + 2 H2O + 8 H+ (R11335, EC 7.1.1.3). Catalysed by cytochrome o ubiquinol oxidase subunit II: cyoA (IC580_16975); cytochrome o ubiquinol oxidase subunit I: cyoB (IC580_16980).
  UDP-N-acetylmuramoyl-L-alanyl-gamma-D-glutamyl-meso-2,6-diaminopimelate <=> UDP-N-acetylmuramoyl-L-alanyl-D-glutamyl-6-carboxy-L-lysyl-D-alanyl-D-alanine. ATP + UDP-N-acetylmuramoyl-L-alanyl-gamma-D-glutamyl-meso-2,6-diaminopimelate + D-Alanyl-D-alanine <=> ADP + Orthophosphate + UDP-N-acetylmuramoyl-L-alanyl-D-glutamyl-6-carboxy-L-lysyl-D-alanyl-D-alanine (R04617, EC 6.3.2.10). Catalysed by UDP-N-acetylmuramoyl-tripeptide--D-alanyl-D-alanine ligase: murF (IC580_12645).
  UDP-N-acetylmuramoyl-L-alanyl-D-glutamyl-6-carboxy-L-lysyl-D-alanyl-D-alanine <=> Undecaprenyl-diphospho-N-acetylmuramoyl-L-alanyl-D-glutamyl-meso-2,6-diaminopimeloyl-D-alanyl-D-alanine. UDP-N-acetylmuramoyl-L-alanyl-D-glutamyl-6-carboxy-L-lysyl-D-alanyl-D-alanine + di-trans,poly-cis-Undecaprenyl phosphate <=> UMP + Undecaprenyl-diphospho-N-acetylmuramoyl-L-alanyl-D-glutamyl-meso-2,6-diaminopimeloyl-D-alanyl-D-alanine (R05630, EC 2.7.8.13). Catalysed by phospho-N-acetylmuramoyl-pentapeptide-transferase: IC580_12640.
  UDP-glucose <=> alpha,alpha'-Trehalose 6-phosphate. UDP-glucose + alpha-D-Glucose 6-phosphate <=> UDP + alpha,alpha'-Trehalose 6-phosphate (R02737, EC 2.4.1.15). Catalysed by trehalose 6-phosphate synthase: otsA (IC580_01895).
  alpha,alpha'-Trehalose 6-phosphate <=> alpha,alpha-Trehalose. alpha,alpha'-Trehalose 6-phosphate + H2O <=> alpha,alpha-Trehalose + Orthophosphate (R02778, EC 3.1.3.12). Catalysed by trehalose 6-phosphate phosphatase: otsB (IC580_01885).
  D-Glucuronolactone <=> D-Glucarate. D-Glucuronolactone + NAD+ + 2 H2O <=> D-Glucarate + NADH + H+ (R02957, EC 1.2.1.3). Catalysed by aldehyde dehydrogenase (NAD+): IC580_06440, IC580_10430.
  D-Glucarate <=> 5-Dehydro-4-deoxy-D-glucarate. D-Glucarate <=> 5-Dehydro-4-deoxy-D-glucarate + H2O (R02752, EC 4.2.1.40). Catalysed by glucarate dehydratase: gudD (IC580_04010).
  5-Dehydro-4-deoxy-D-glucarate <=> 2,5-Dioxopentanoate. 5-Dehydro-4-deoxy-D-glucarate <=> 2,5-Dioxopentanoate + H2O + CO2 (R02279, EC 4.2.1.41). Catalysed by 5-dehydro-4-deoxyglucarate dehydratase: kdgD (IC580_04000).
  D-Glucarate <=> 2-Dehydro-3-deoxy-D-glucarate. D-Glucarate <=> 2-Dehydro-3-deoxy-D-glucarate + H2O (R08056, EC 4.2.1.40). Catalysed by glucarate dehydratase: gudD.
  O-Succinyl-L-homoserine <=> L-Homocysteine. O-Succinyl-L-homoserine + Hydrogen sulfide <=> L-Homocysteine + Succinate (R01288, EC 2.5.1.-). Catalysed by O-succinylhomoserine sulfhydrylase: IC580_09860.
  Indole-3-acetaldehyde <=> Indole-3-acetate. Indole-3-acetaldehyde + NAD+ + H2O <=> Indole-3-acetate + NADH + H+ (R02678, EC 1.2.1.3). Catalysed by aldehyde dehydrogenase (NAD+): IC580_06440, IC580_10430.
  (Indol-3-yl)acetamide <=> Indole-3-acetate. (Indol-3-yl)acetamide + H2O <=> Indole-3-acetate + Ammonia (R03096, EC 3.5.1.4). Catalysed by amidase: IC580_19300.
  Benzoyl-CoA <=> Benzoate. ATP + Benzoate + CoA <=> AMP + Diphosphate + Benzoyl-CoA (R01422, EC 6.2.1.25). Catalysed by benzoate-CoA ligase: IC580_17490.
  4-Hydroxybenzoyl-CoA <=> 4-Hydroxybenzoate. 4-Hydroxybenzoyl-CoA + H2O <=> 4-Hydroxybenzoate + CoA (R01301, EC 3.1.2.23). Catalysed by 4-hydroxybenzoyl-CoA thioesterase: IC580_09245.
  Phenylacetyl-CoA <=> Phenylacetic acid. Phenylacetyl-CoA + H2O <=> Phenylacetic acid + CoA (R09840, EC 3.1.2.-). Catalysed by acyl-CoA thioesterase: paaI (IC580_12795).
  3-Oxoadipyl-CoA <=> 3-Oxoadipate. Succinyl-CoA + 3-Oxoadipate <=> Succinate + 3-Oxoadipyl-CoA (R02990, EC 2.8.3.6). Catalysed by 3-oxoadipate CoA-transferase, alpha subunit: IC580_22965.
  Formylanthranilate <=> Anthranilate. Formylanthranilate + H2O <=> Formate + Anthranilate (R00988, EC 3.5.1.9). Catalysed by arylformamidase: kynB.
  Nicotinate D-ribonucleotide <=> Nicotinate. Nicotinate D-ribonucleotide + Diphosphate + ADP + Orthophosphate <=> Nicotinate + 5-Phospho-alpha-D-ribose 1-diphosphate + ATP + H2O + H+ (R01724, EC 6.3.4.21). Catalysed by nicotinate phosphoribosyltransferase: pncB (IC580_09820).
  Nicotinate <=> Nicotinamide. Nicotinamide + H2O <=> Nicotinate + Ammonia (R01268, EC 3.5.1.19). Catalysed by nicotinamidase/pyrazinamidase: pncA (IC580_07770).
  Nicotinate D-ribonucleotide <=> Nicotinate D-ribonucleoside. Nicotinate D-ribonucleotide + H2O <=> Nicotinate D-ribonucleoside + Orthophosphate (R03346, EC 3.1.3.5). Catalysed by 5'/3'-nucleotidase: surE.
  dGDP <=> dGTP. dGTP + Pyruvate <=> dGDP + Phosphoenolpyruvate (R01858, EC 2.7.1.40). Catalysed by pyruvate kinase: pyk.
  dGDP <=> dGMP. ATP + dGMP <=> ADP + dGDP (R02090, EC 2.7.4.8). Catalysed by guanylate kinase: gmk.
  dCDP <=> dCMP. ATP + dCMP <=> ADP + dCDP (R01665, EC 2.7.4.25). Catalysed by CMP/dCMP kinase: IC580_03615.
  L-Alanine <=> D-Alanine (R00401, EC 5.1.1.1). Catalysed by alanine racemase: alr (IC580_05925).
  Formate <=> CO2. Formate + NAD+ <=> H+ + CO2 + NADH (R00519, EC 1.17.1.9). Catalysed by formate dehydrogenase major subunit: fdhF (IC580_10780); formate dehydrogenase iron-sulfur subunit: IC580_10785.
  4-Guanidinobutanamide <=> 4-Guanidinobutanoate. 4-Guanidinobutanamide + H2O <=> 4-Guanidinobutanoate + Ammonia (R03180, EC 3.5.1.4). Catalysed by amidase: IC580_19300.
  L-Arginine <=> Octopine. Octopine + H2O + Acceptor <=> L-Arginine + Pyruvate + Reduced acceptor (R12707). Catalysed by octopine oxidase subunit B: IC580_06655.
  Indole <=> L-Tryptophan. L-Serine + Indole <=> L-Tryptophan + H2O (R00674, EC 4.2.1.20). Catalysed by tryptophan synthase alpha chain: IC580_09890; tryptophan synthase beta chain: trpB.
  Pyridoxal phosphate <=> Pyridoxamine phosphate. Pyridoxamine phosphate + H2O + Oxygen <=> Pyridoxal phosphate + Ammonia + Hydrogen peroxide (R00277, EC 1.4.3.5). Catalysed by pyridoxamine 5'-phosphate oxidase: pdxH.
  dTTP <=> dTMP. dTTP + H2O <=> dTMP + Diphosphate (R11323, EC 3.6.1.-). Catalysed by nucleoside triphosphate pyrophosphatase: maf.
  Thymidine <=> dTMP. dTMP + H2O <=> Thymidine + Orthophosphate (R01569, EC 3.1.3.5). Catalysed by 5'/3'-nucleotidase: surE.
  7,8-Diaminononanoate <=> 8-Amino-7-(carboxyamino)nonanoate. 7,8-Diaminononanoate + CO2 <=> 8-Amino-7-(carboxyamino)nonanoate (R12933, EC 6.3.3.3). Catalysed by dethiobiotin synthetase: bioD.
  3-Hydroxypimeloyl-CoA <=> 3-Oxopimeloyl-CoA. 3-Hydroxypimeloyl-CoA + NAD+ <=> 3-Oxopimeloyl-CoA + NADH + H+ (R05305, EC 1.1.1.35). Catalysed by 3-hydroxyacyl-CoA dehydrogenase: IC580_17090.
  (S)-Allantoin <=> (R)(-)-Allantoin (R03925, EC 5.1.99.3). Catalysed by allantoin racemase: IC580_15580.
  Urea-1-carboxylate <=> CO2. Urea-1-carboxylate + H2O <=> 2 CO2 + 2 Ammonia (R00005, EC 3.5.1.54). Catalysed by allophanate hydrolase: atzF (IC580_20275).
  Urea <=> HCO3-. Urea + 2 H2O <=> HCO3- + 2 Ammonia (R13420, EC 3.5.1.5). Catalysed by urease subunit alpha: ureC (IC580_04645).
  Starch <=> Dextrin. Starch <=> Dextrin + Maltose (R02112, EC 3.2.1.1). Catalysed by maltose alpha-D-glucosyltransferase / alpha-amylase: IC580_10605.
  Maltodextrin <=> Maltose. Maltodextrin + H2O <=> Maltose (R11262, EC 3.2.1.1). Catalysed by maltose alpha-D-glucosyltransferase / alpha-amylase: IC580_10605.
  Maltose <=> alpha,alpha-Trehalose (R01557, EC 5.4.99.16). Catalysed by maltose alpha-D-glucosyltransferase / alpha-amylase: IC580_10605.
  Maltose <=> D-Glucose. Amylose + n D-Glucose <=> n Maltose (R05196, EC 2.4.1.25). Catalysed by 4-alpha-glucanotransferase: malQ.
  O-Acetyl-L-serine <=> S-Sulfo-L-cysteine. O-Acetyl-L-serine + Thiosulfate <=> S-Sulfo-L-cysteine + Acetate (R03132, EC 2.5.1.144). Catalysed by S-sulfo-L-cysteine synthase (O-acetyl-L-serine-dependent): cysM (IC580_03665).
  (2R)-3-Sulfolactate <=> 3-Sulfopyruvate. (2R)-3-Sulfolactate + NADP+ <=> 3-Sulfopyruvate + NADPH + H+ (R07137, EC 1.1.1.338). Catalysed by (2R)-3-sulfolactate dehydrogenase (NADP+): IC580_01025.
  Reduced FMN <=> FMN. Reduced FMN + NADP+ <=> FMN + NADPH + H+ (R05706, EC 1.5.1.38). Catalysed by FMN reductase: ssuE.
  S-Formylglutathione <=> Formate. S-Formylglutathione + H2O <=> Formate + Glutathione (R00527, EC 3.1.2.12). Catalysed by S-formylglutathione hydrolase: fghA (IC580_18235).
  Molybdoenzyme molybdenum cofactor <=> Guanylyl molybdenum cofactor. Molybdoenzyme molybdenum cofactor + GTP <=> Guanylyl molybdenum cofactor + Diphosphate (R11581, EC 2.7.7.77). Catalysed by molybdenum cofactor guanylyltransferase: mobA (IC580_09785).
  5-Oxoproline <=> L-Glutamate. ATP + 5-Oxoproline + 2 H2O <=> ADP + Orthophosphate + L-Glutamate (R00251, EC 3.5.2.9). Catalysed by 5-oxoprolinase (ATP-hydrolysing): IC580_07935; 5-oxoprolinase (ATP-hydrolysing) subunit C: IC580_00225.
  Propanoate <=> Propanoyl-CoA. ATP + Propanoate + CoA <=> AMP + Diphosphate + Propanoyl-CoA (R00925, EC 6.2.1.1). Catalysed by acetyl-CoA synthetase: acs.
  Propanoate <=> Propanoyl-CoA. Acetyl-CoA + Propanoate <=> Acetate + Propanoyl-CoA (R00928, EC 2.8.3.1). Catalysed by propionate CoA-transferase: IC580_10185.
  myo-Inositol 4-phosphate <=> myo-Inositol. myo-Inositol 4-phosphate + H2O <=> myo-Inositol + Orthophosphate (R01186, EC 3.1.3.25). Catalysed by myo-inositol-1(or 4)-monophosphatase: IC580_05190.
  4-Aminobutyraldehyde <=> 4-Aminobutanoate. 4-Aminobutyraldehyde + NADP+ + H2O <=> 4-Aminobutanoate + NADPH + H+ (R01986, EC 1.2.1.3). Catalysed by aldehyde dehydrogenase (NAD+): IC580_06440, IC580_10430.
  4-Aminobutyraldehyde <=> 4-Aminobutanoate. 4-Aminobutyraldehyde + NAD+ + H2O <=> 4-Aminobutanoate + NADH + H+ (R02549, EC 1.2.1.3). Catalysed by aldehyde dehydrogenase (NAD+): IC580_06440, IC580_10430.
  5-Hydroxy-N-formylkynurenine <=> 5-Hydroxykynurenine. 5-Hydroxy-N-formylkynurenine + H2O <=> 5-Hydroxykynurenine + Formate (R04911, EC 3.5.1.9). Catalysed by arylformamidase: kynB.
  L-Glutamate 5-semialdehyde <=> L-Glutamate. L-Glutamate 5-semialdehyde + NAD+ + H2O <=> L-Glutamate + NADH + H+ (R00245, EC 1.2.1.88). Catalysed by RHH-type transcriptional regulator, proline utilization regulon repressor / proline dehydrogenase / delta 1-pyrroline-5-carboxylate dehydrogenase: putA.
  Parapyruvate <=> Pyruvate. Parapyruvate <=> 2 Pyruvate (R00008, EC 4.1.3.17). Catalysed by 4-hydroxy-4-methyl-2-oxoglutarate aldolase: IC580_21845.
  sn-Glycerol 3-phosphate <=> Glycerol. ATP + Glycerol <=> ADP + sn-Glycerol 3-phosphate (R00847, EC 2.7.1.30). Catalysed by glycerol kinase: glpK (IC580_09365).
  sn-Glycerol 3-phosphate <=> 1-Acyl-sn-glycerol 3-phosphate. Acyl phosphate + sn-Glycerol 3-phosphate <=> 1-Acyl-sn-glycerol 3-phosphate + Orthophosphate (R12241, EC 2.3.1.275). Catalysed by acyl phosphate:glycerol-3-phosphate acyltransferase: plsY (IC580_10940).
  Ethanolamine <=> Acetaldehyde. Ethanolamine <=> Acetaldehyde + Ammonia (R00749, EC 4.3.1.7). Catalysed by ethanolamine ammonia-lyase small subunit: eutC (IC580_15875).
  CDP-diacylglycerol <=> Phosphatidylglycerophosphate. CDP-diacylglycerol + sn-Glycerol 3-phosphate <=> CMP + Phosphatidylglycerophosphate (R01801, EC 2.7.8.5). Catalysed by CDP-diacylglycerol---glycerol-3-phosphate 3-phosphatidyltransferase: pgsA (IC580_09620).
  Phosphatidylglycerophosphate <=> Phosphatidylglycerol. Phosphatidylglycerophosphate + H2O <=> Phosphatidylglycerol + Orthophosphate (R02029, EC 3.1.3.27). Catalysed by phosphatidylglycerophosphatase A: IC580_12250.
  Cardiolipin <=> Phosphatidylglycerol. 2 Phosphatidylglycerol <=> Cardiolipin + Glycerol (R07390, EC 2.7.8.-). Catalysed by cardiolipin synthase A/B: clsB (IC580_02025), cls (IC580_18490), clsB (IC580_22770).
  Glutathione <=> Cys-Gly. Glutathione + H2O <=> Cys-Gly + L-Glutamate (R00494, EC 3.4.19.13). Catalysed by gamma-glutamyltranspeptidase / glutathione hydrolase: ggt (IC580_03235), ggt (IC580_10880), ggt (IC580_16205), IC580_20735.
  Cys-Gly <=> Glycine + L-Cysteine. Cys-Gly + H2O <=> L-Cysteine + Glycine (R00899, EC 3.4.11.2). Catalysed by aminopeptidase N: pepN (IC580_04235).
  Glutathione <=> (5-L-Glutamyl)-L-amino acid. Glutathione + L-Amino acid <=> Cys-Gly + (5-L-Glutamyl)-L-amino acid (R01262, EC 2.3.2.2). Catalysed by gamma-glutamyltranspeptidase / glutathione hydrolase: ggt, IC580_20735.
  R-S-Glutathione <=> R-S-Cysteinylglycine. R-S-Glutathione + H2O <=> R-S-Cysteinylglycine + L-Glutamate (R03916, EC 2.3.2.2). Catalysed by gamma-glutamyltranspeptidase / glutathione hydrolase: ggt, IC580_20735.
  R-S-Cysteinylglycine <=> S-Substituted L-cysteine. R-S-Cysteinylglycine + H2O <=> S-Substituted L-cysteine + Glycine (R04951, EC 3.4.11.2). Catalysed by aminopeptidase N: pepN.
  Glutathione disulfide <=> Glutathione. 2 Glutathione + NADP+ <=> Glutathione disulfide + NADPH + H+ (R00115, EC 1.8.1.7). Catalysed by glutathione reductase (NADPH): IC580_14820.
  Glutathione disulfide <=> Glutathione. Hydrogen peroxide + 2 Glutathione <=> Glutathione disulfide + 2 H2O (R00274, EC 1.11.1.9). Catalysed by glutathione peroxidase: IC580_11990.
  L-Fuculose 1-phosphate <=> Glycerone phosphate. L-Fuculose 1-phosphate <=> Glycerone phosphate + (S)-Lactaldehyde (R02262, EC 4.1.2.17). Catalysed by L-fuculose-phosphate aldolase: IC580_22555.
  Peptide <=> L-Proline. Peptide + H2O <=> L-Proline + Peptide (R00135, EC 3.4.11.5). Catalysed by proline iminopeptidase: pip (IC580_19865).
  4-Carboxy-4-hydroxy-2-oxoadipate <=> Oxaloacetate. 4-Carboxy-4-hydroxy-2-oxoadipate <=> Oxaloacetate + Pyruvate (R00350, EC 4.1.3.17). Catalysed by 4-hydroxy-4-methyl-2-oxoglutarate aldolase: IC580_21845.
  4-Hydroxy-2-oxoglutarate <=> Glyoxylate. 4-Hydroxy-2-oxoglutarate <=> Pyruvate + Glyoxylate (R00470, EC 4.1.3.42). Catalysed by 2-dehydro-3-deoxyphosphogluconate aldolase / (4S)-4-hydroxy-2-oxoglutarate aldolase: eda.
  L-Asparagine <=> L-Aspartate. L-Asparagine + H2O <=> L-Aspartate + Ammonia (R00485, EC 3.5.1.1). Catalysed by L-asparaginase / beta-aspartyl-peptidase: IC580_18735.
  ITP <=> IDP. ATP + IDP <=> ADP + ITP (R00722, EC 2.7.4.6). Catalysed by nucleoside-diphosphate kinase: ndk.
  Phenyllactate <=> Phenylpyruvate. Phenyllactate + NAD+ <=> Phenylpyruvate + NADH + H+ (R01370, EC 1.1.1.237). Catalysed by hydroxycarboxylate dehydrogenase B: IC580_18455.
  Phenyllactate <=> Phenylpyruvate. Phenyllactate + NADP+ <=> Phenylpyruvate + NADPH + H+ (R01371, EC 1.1.1.237). Catalysed by hydroxycarboxylate dehydrogenase B: IC580_18455.
  Acyl-[acyl-carrier protein] <=> trans-2,3-Dehydroacyl-[acyl-carrier protein]. Acyl-[acyl-carrier protein] + NADP+ <=> trans-2,3-Dehydroacyl-[acyl-carrier protein] + NADPH + H+ (R01404, EC 1.3.1.10). Catalysed by enoyl-[acyl-carrier protein] reductase I: fabI.
  Cob(I)alamin <=> Cobamide coenzyme. ATP + Cob(I)alamin <=> Triphosphate + Cobamide coenzyme (R01492, EC 2.5.1.17). Catalysed by cob(I)alamin adenosyltransferase: cobO.
  Deoxycytidine <=> dCMP. dCMP + H2O <=> Deoxycytidine + Orthophosphate (R01664, EC 3.1.3.5). Catalysed by 5'/3'-nucleotidase: surE.
  Pyridoxal <=> Pyridoxamine. Pyridoxamine + H2O + Oxygen <=> Pyridoxal + Ammonia + Hydrogen peroxide (R01710, EC 1.4.3.5). Catalysed by pyridoxamine 5'-phosphate oxidase: pdxH.
  Pyridoxal <=> Pyridoxine. Pyridoxine + Oxygen <=> Pyridoxal + Hydrogen peroxide (R01711, EC 1.4.3.5). Catalysed by pyridoxamine 5'-phosphate oxidase: pdxH.
  (R)-S-Lactoylglutathione <=> (R)-Lactate. (R)-S-Lactoylglutathione + H2O <=> Glutathione + (R)-Lactate (R01736, EC 3.1.2.6). Catalysed by hydroxyacylglutathione hydrolase: IC580_14045.
  O-Acetyl-L-homoserine <=> L-Homoserine. Acetyl-CoA + L-Homoserine <=> CoA + O-Acetyl-L-homoserine (R01776, EC 2.3.1.31). Catalysed by homoserine O-acetyltransferase/O-succinyltransferase: IC580_00695, IC580_04210.
  Imidazole-4-acetaldehyde <=> Imidazole-4-acetate. Imidazole-4-acetaldehyde + NAD+ + H2O <=> Imidazole-4-acetate + NADH + H+ (R04065, EC 1.2.1.3). Catalysed by aldehyde dehydrogenase (NAD+): IC580_06440, IC580_10430.
  Nicotinamide-beta-riboside <=> Nicotinamide D-ribonucleotide. Nicotinamide D-ribonucleotide + H2O <=> Nicotinamide-beta-riboside + Orthophosphate (R02323, EC 3.1.3.5). Catalysed by 5'/3'-nucleotidase: surE.
  Deoxyuridine <=> dUMP. dUMP + H2O <=> Deoxyuridine + Orthophosphate (R02102, EC 3.1.3.5). Catalysed by 5'/3'-nucleotidase: surE.
  (R)-S-Lactoylglutathione <=> Methylglyoxal. (R)-S-Lactoylglutathione <=> Glutathione + Methylglyoxal (R02530, EC 4.4.1.5). Catalysed by lactoylglutathione lyase: gloA (IC580_11290).
  3-Oxoacyl-[acyl-carrier protein] <=> (3R)-3-Hydroxyacyl-[acyl-carrier protein]. (3R)-3-Hydroxyacyl-[acyl-carrier protein] + NADP+ <=> 3-Oxoacyl-[acyl-carrier protein] + NADPH + H+ (R02767, EC 1.1.1.100). Catalysed by 3-oxoacyl-[acyl-carrier protein] reductase: IC580_03895, fabG.
  (3R)-3-Hydroxyacyl-[acyl-carrier protein] <=> trans-2,3-Dehydroacyl-[acyl-carrier protein]. (3R)-3-Hydroxyacyl-[acyl-carrier protein] <=> trans-2,3-Dehydroacyl-[acyl-carrier protein] + H2O (R10208, EC 4.2.1.59). Catalysed by 3-hydroxyacyl-[acyl-carrier-protein] dehydratase: fabZ.
  UDP-N-acetylmuramoyl-L-alanyl-gamma-D-glutamyl-L-lysine <=> UDPMurNAc(oyl-L-Ala-D-gamma-Glu-L-Lys-D-Ala-D-Ala). ATP + UDP-N-acetylmuramoyl-L-alanyl-gamma-D-glutamyl-L-lysine + D-Alanyl-D-alanine <=> ADP + Orthophosphate + UDPMurNAc(oyl-L-Ala-D-gamma-Glu-L-Lys-D-Ala-D-Ala) (R04573, EC 6.3.2.10). Catalysed by UDP-N-acetylmuramoyl-tripeptide--D-alanyl-D-alanine ligase: murF.
  UDPMurNAc(oyl-L-Ala-D-gamma-Glu-L-Lys-D-Ala-D-Ala) <=> MurAc(oyl-L-Ala-D-gamma-Glu-L-Lys-D-Ala-D-Ala)-diphospho-undecaprenol. UDPMurNAc(oyl-L-Ala-D-gamma-Glu-L-Lys-D-Ala-D-Ala) + di-trans,poly-cis-Undecaprenyl phosphate <=> UMP + MurAc(oyl-L-Ala-D-gamma-Glu-L-Lys-D-Ala-D-Ala)-diphospho-undecaprenol (R05629, EC 2.7.8.13). Catalysed by phospho-N-acetylmuramoyl-pentapeptide-transferase: IC580_12640.
  4-Trimethylammoniobutanal <=> 4-Trimethylammoniobutanoate. 4-Trimethylammoniobutanal + NAD+ + H2O <=> 4-Trimethylammoniobutanoate + NADH + H+ (R03283, EC 1.2.1.3). Catalysed by aldehyde dehydrogenase (NAD+): IC580_06440, IC580_10430.
  2-Carboxy-2,5-dihydro-5-oxofuran-2-acetate <=> 3-Carboxy-cis,cis-muconate (R03307, EC 5.5.1.2). Catalysed by 3-carboxy-cis,cis-muconate cycloisomerase: pcaB (IC580_22675).
  (R)-3-(4-Hydroxyphenyl)lactate <=> 3-(4-Hydroxyphenyl)pyruvate. (R)-3-(4-Hydroxyphenyl)lactate + NAD+ <=> 3-(4-Hydroxyphenyl)pyruvate + NADH + H+ (R03337, EC 1.1.1.237). Catalysed by hydroxycarboxylate dehydrogenase B: IC580_18455.
  (R)-3-(4-Hydroxyphenyl)lactate <=> 3-(4-Hydroxyphenyl)pyruvate. (R)-3-(4-Hydroxyphenyl)lactate + NADP+ <=> 3-(4-Hydroxyphenyl)pyruvate + NADPH + H+ (R03339, EC 1.1.1.237). Catalysed by hydroxycarboxylate dehydrogenase B: IC580_18455.
  3'-AMP <=> Adenosine. 3'-AMP + H2O <=> Adenosine + Orthophosphate (R01562, EC 3.1.3.6). Catalysed by 5'/3'-nucleotidase: surE.
  3'-UMP <=> Uridine. 3'-UMP + H2O <=> Uridine + Orthophosphate (R01877, EC 3.1.3.6). Catalysed by 5'/3'-nucleotidase: surE.
  Carbamate <=> Carbamoyl phosphate. ATP + Carbamate <=> ADP + Carbamoyl phosphate (R01395, EC 6.3.5.5). Catalysed by carbamoyl-phosphate synthase large subunit: carB; carbamoyl-phosphate synthase small subunit: carA.
  Phylloquinone <=> Phylloquinol. Phylloquinone + NADH + H+ <=> Phylloquinol + NAD+ (R03816, EC 1.6.5.2). Catalysed by NAD(P)H dehydrogenase (quinone): wrbA.
  Glutaminyl-tRNA <=> L-Glutamyl-tRNA(Gln). Glutaminyl-tRNA + L-Glutamate + Orthophosphate + ADP <=> L-Glutamyl-tRNA(Gln) + L-Glutamine + ATP + H2O (R03905, EC 6.3.5.7). Catalysed by aspartyl-tRNA(Asn)/glutamyl-tRNA(Gln) amidotransferase subunit B: gatB (IC580_00170); aspartyl-tRNA(Asn)/glutamyl-tRNA(Gln) amidotransferase subunit C: gatC (IC580_00155).
  3'-CMP <=> Cytidine. 3'-CMP + H2O <=> Cytidine + Orthophosphate (R02370, EC 3.1.3.6). Catalysed by 5'/3'-nucleotidase: surE.
  2-Methylbut-2-enoyl-CoA <=> (S)-2-Methylbutanoyl-CoA. (S)-2-Methylbutanoyl-CoA + Acceptor <=> 2-Methylbut-2-enoyl-CoA + Reduced acceptor (R03172, EC 1.3.8.7). Catalysed by acyl-CoA dehydrogenase: IC580_05260.
  O-1-Alk-1-enyl-2-acyl-sn-glycero-3-phosphoethanolamine <=> 1-Alkenyl-2-acylglycerol. O-1-Alk-1-enyl-2-acyl-sn-glycero-3-phosphoethanolamine + H2O <=> 1-Alkenyl-2-acylglycerol + Ethanolamine phosphate (R07381, EC 3.1.4.3). Catalysed by phospholipase C: IC580_19875.
  5-Hydroxyindoleacetaldehyde <=> 5-Hydroxyindoleacetate. 5-Hydroxyindoleacetaldehyde + NAD+ + H2O <=> 5-Hydroxyindoleacetate + H+ + NADH (R04903, EC 1.2.1.3). Catalysed by aldehyde dehydrogenase (NAD+): IC580_06440, IC580_10430.
  L-Selenocystathionine <=> Selenohomocysteine. L-Selenocystathionine + H2O <=> Selenohomocysteine + Ammonia + Pyruvate (R04941, EC 4.4.1.13). Catalysed by cysteine-S-conjugate beta-lyase: metC.
  Selenohomocysteine <=> L-Selenomethionine. Selenohomocysteine + 5-Methyltetrahydropteroyltri-L-glutamate <=> L-Selenomethionine + Tetrahydropteroyltri-L-glutamate (R09365, EC 2.1.1.14). Catalysed by 5-methyltetrahydropteroyltriglutamate--homocysteine methyltransferase: metE.
  L-Selenomethionine <=> Selenomethionyl-tRNA(Met). ATP + L-Selenomethionine + tRNA(Met) <=> AMP + Diphosphate + Selenomethionyl-tRNA(Met) (R04773, EC 6.1.1.10). Catalysed by methionyl-tRNA synthetase: metG (IC580_02460).
  Guanosine 3'-phosphate <=> Guanosine. Guanosine 3'-phosphate + H2O <=> Guanosine + Orthophosphate (R02148, EC 3.1.3.6). Catalysed by 5'/3'-nucleotidase: surE.
  trans-3-Chloroacrylic acid <=> trans-3-Chloroallyl aldehyde. trans-3-Chloroallyl aldehyde + H2O <=> trans-3-Chloroacrylic acid + 2 H+ (R05237, EC 1.2.1.3). Catalysed by aldehyde dehydrogenase (NAD+): IC580_06440, IC580_10430.
  cis-3-Chloroacrylic acid <=> cis-3-Chloroallyl aldehyde. cis-3-Chloroallyl aldehyde + H2O <=> cis-3-Chloroacrylic acid + 2 H+ (R05238, EC 1.2.1.3). Catalysed by aldehyde dehydrogenase (NAD+): IC580_06440, IC580_10430.
  Chloroacetic acid <=> Chloroacetaldehyde. Chloroacetaldehyde + NAD+ + H2O <=> Chloroacetic acid + NADH + H+ (R05286, EC 1.2.1.3). Catalysed by aldehyde dehydrogenase (NAD+): IC580_06440, IC580_10430.
  cis-2-Chloro-4-carboxymethylenebut-2-en-1,4-olide <=> 2-Chloromaleylacetate. cis-2-Chloro-4-carboxymethylenebut-2-en-1,4-olide + H2O <=> 2-Chloromaleylacetate (R05511, EC 3.1.1.45). Catalysed by carboxymethylenebutenolidase: IC580_10315.
  D-Galactarate <=> 5-Dehydro-4-deoxy-D-glucarate. D-Galactarate <=> 5-Dehydro-4-deoxy-D-glucarate + H2O (R05608, EC 4.2.1.42). Catalysed by galactarate dehydratase: garD (IC580_15880).
  L-Allothreonine <=> Glycine. L-Allothreonine <=> Glycine + Acetaldehyde (R06171, EC 4.1.2.48). Catalysed by threonine aldolase: IC580_10380.
  4-Fluoromuconolactone <=> 2-Maleylacetate. 4-Fluoromuconolactone + H2O <=> 2-Maleylacetate + Hydrofluoric acid (R08121, EC 3.1.1.45). Catalysed by carboxymethylenebutenolidase: IC580_10315.
  (S)-2-Aminobutanoate <=> gamma-L-Glutamyl-L-2-aminobutyrate. ATP + L-Glutamate + (S)-2-Aminobutanoate <=> ADP + Orthophosphate + gamma-L-Glutamyl-L-2-aminobutyrate (R10993, EC 6.3.2.2). Catalysed by glutamate---cysteine ligase: gshA.
  gamma-L-Glutamyl-L-2-aminobutyrate <=> Ophthalmate. ATP + gamma-L-Glutamyl-L-2-aminobutyrate + Glycine <=> ADP + Orthophosphate + Ophthalmate (R10994, EC 6.3.2.3). Catalysed by glutathione synthase: gshB.
  Acyl-[acyl-carrier protein] <=> Acyl phosphate. Acyl-[acyl-carrier protein] + Orthophosphate <=> Acyl phosphate + Acyl-carrier protein (R12240, EC 2.3.1.274). Catalysed by phosphate acyltransferase: plsX (IC580_09730).

[Other genes on the map]
  ccoN (IC580_08615): cytochrome c oxidase cbb3-type subunit I [K00404; EC 7.1.1.9]
  petA (IC580_13165): ubiquinol-cytochrome c reductase iron-sulfur subunit [K00411; EC 7.1.1.8]
  IC580_13155: cytochrome c1 [K00413]
  atpE (IC580_14405): F-type H+-transporting ATPase subunit c [K02110]
  atpD (IC580_14380): F-type H+/Na+-transporting ATPase subunit beta [K02112; EC 7.1.2.2, 7.2.2.1]
  atpG (IC580_14385): F-type H+-transporting ATPase subunit gamma [K02115]
  IC580_01470: cytochrome c oxidase assembly protein [K02258]
  ctaD (IC580_16170): cytochrome c oxidase subunit I [K02274; EC 7.1.1.9]
  coxB (IC580_01460): cytochrome c oxidase subunit II [K02275; EC 7.1.1.9]
  IC580_16180: heme-copper oxidase subunit III family protein [K02276; EC 7.1.1.9]
  cyoC (IC580_16985): cytochrome o ubiquinol oxidase subunit III [K02299]
  cyoD (IC580_16990): cytochrome o ubiquinol oxidase subunit IV [K02300]
  waaF (IC580_11105): lipopolysaccharide heptosyltransferase II [K02843; EC 2.4.99.24]
  mtgA (IC580_12275): peptidoglycan glycosyltransferase [K03814; EC 2.4.99.28]
  IC580_13365: penicillin-binding protein 1A [K05366; EC 2.4.99.28, 3.4.16.4]
  dacB (IC580_11025): D-alanyl-D-alanine carboxypeptidase/D-alanyl-D-alanine-endopeptidase [K07259; EC 3.4.16.4, 3.4.21.-]

[Modules complete in this genome]
  Valine/isoleucine biosynthesis, pyruvate => valine / 2-oxobutanoate => isoleucine (M00019)
  Serine biosynthesis, glycerate-3P => serine (M00020)
  Phenylalanine biosynthesis, chorismate => phenylpyruvate => phenylalanine (M00024)
  Tyrosine biosynthesis, chorismate => HPP => tyrosine (M00025)
  Histidine biosynthesis, PRPP => histidine (M00026)
  Ornithine biosynthesis, glutamate => ornithine (M00028)
  Adenine ribonucleotide biosynthesis, IMP => ADP,ATP (M00049)
  beta-Oxidation, acyl-CoA synthesis (M00086)
  Histidine degradation, histidine => N-formiminoglutamate => glutamate (M00045)
  Succinate dehydrogenase, prokaryotes (M00149)
  Glycolysis, core module involving three-carbon compounds (M00002)
  Gluconeogenesis, oxaloacetate => fructose-6P (M00003)
  Glutathione biosynthesis, glutamate => glutathione (M00118)
  Pentose phosphate pathway, non-oxidative phase, fructose-6P => ribose-5P (M00007)
  Entner-Doudoroff pathway, glucose-6P => glyceraldehyde-3P + pyruvate (M00008)
  Lysine biosynthesis, succinyl-DAP pathway, aspartate => lysine (M00016)
  Coenzyme A biosynthesis, pantothenate => CoA (M00120)
  Heme biosynthesis, plants and bacteria, glutamate => heme (M00121)
  Cobalamin biosynthesis, cobyrinate a,c-diamide => cobalamin (M00122)
  Cytochrome bc1 complex respiratory unit (M00151)
  Cytochrome c oxidase, prokaryotes (M00155)
  Cytochrome o ubiquinol oxidase (M00417)
  Sulfur oxidation, SOX system, thiosulfate => sulfate (M00595)
  Nicotinate degradation, nicotinate => fumarate (M00622)
  Leucine biosynthesis, 2-oxoisovalerate => 2-oxoisocaproate (M00432)
  Fatty acid biosynthesis, elongation (M00083)
  beta-Oxidation (M00087)
  Phosphatidylethanolamine (PE) biosynthesis, PA => PS => PE (M00093)
  dTDP-L-Rha biosynthesis, Glc-1P => dTDP-L-Rha (M00793)
  Lipoic acid biosynthesis, plants and bacteria, octanoyl-ACP => dihydrolipoyl-E2/H (M00881)
  Pyrimidine deoxyribonucleotide biosynthesis, UDP => dTTP (M00938)
  Proline degradation, proline => glutamate (M00970)
  GDP-L-Fuc biosynthesis, GDP-Man => GDP-L-Fuc (M01016)
  PreQ1 biosynthesis, GTP => 7-Aminomethyl-7-deazaguanine (M00988)
  UDP-MurNAc biosynthesis, anhMurNAc => UDP-MurNAc (M00996)
  Sulfide oxidation, sulfide => sulfur (M00985)
  GDP-Man biosynthesis, Fru-6P => GDP-Man (M01000)
